Valine, leucine and isoleucine degradation in an organism or community that the file does not name
Subsystem of SRR9220472.asm1 (Gibbons-Lab/2021_microbiome_course_data), a genome-scale metabolic model of an organism or community that the file does not name. It holds 5 reactions and 3 genes.
The model file names no subsystems; reactions are grouped by the subsystem or pathway that their identifiers have in BiGG, VMH, KEGG or MetaCyc, so a group may be only a fragment of its pathway.

1. Methylcrotonoyl-CoA carboxylase (MCCC), EC 6.4.1.4
   3-Methylbut-2-enoyl-CoA + ATP + Bicarbonate => 3-Methylglutaconyl-CoA + ADP + H+ + Phosphate  (cytosol)
   Genes: k141_20_273 and k141_20_274
   KEGG R04138; MetaNetX MNXR101411

2. Methylglutaconyl-CoA hydratase (MGCH), EC 4.2.1.18
   3-Methylglutaconyl-CoA + H2O <=> Hydroxymethylglutaryl CoA  (cytosol)
   MetaNetX MNXR101513

3. 2-oxoisovalerate dehydrogenase (acylating; 4-methyl-2-oxopentaoate) (OIVD1r), EC 1.2.1.25
   4-Methyl-2-oxopentanoate + CoA + NAD+ <=> CO2 + Isovaleryl-CoA + NADH  (cytosol)
   Genes: k141_7_532
   Rhea 25177, 25178; KEGG R01651; MetaNetX MNXR102172

4. 2-oxoisovalerate dehydrogenase (acylating; 3-methyl-2-oxobutanoate) (OIVD2), EC 1.2.1.25
   3-Methyl-2-oxobutanoate + CoA + NAD+ => CO2 + Isobutyryl-CoA + NADH  (cytosol)
   Genes: k141_7_532
   Rhea 13997, 13998; KEGG R01210; MetaNetX MNXR102173

5. 2-oxoisovalerate dehydrogenase (acylating; 3-methyl-2-oxopentanoate) (OIVD3), EC 1.2.1.25
   (S)-3-Methyl-2-oxopentanoate + CoA + NAD+ => 2-Methylbutanoyl-CoA + CO2 + NADH  (cytosol)
   Genes: k141_7_532
   Rhea 30907, 30908; MetaNetX MNXR102174

Genes: k141_20_273, k141_20_274, k141_7_532